One subsystem of Lactobacillus salivarius strain KLW002 (Tjmoutinho/Lactobacillus), a genome-scale metabolic model of Ligilactobacillus salivarius: 12 reactions and 12 genes.
The model file names no subsystems; reactions are grouped by the subsystem or pathway that their identifiers have in BiGG, VMH, KEGG or MetaCyc, so a group may be only a fragment of its pathway.

- H2O + 5-Methylthioadenosine <=> Adenine + 5-Methylthio-D-ribose in the cytosol. Methylthioadenosine methylthioribohydrolase (EC 3.2.2.16, 3.2.2.9), encoded by 1624__SBML_DOT\SBML_DOT__peg_._913 and 1624__SBML_DOT\SBML_DOT__peg_._913.
- H2O + S-Adenosyl-homocysteine <=> Adenine + S-Ribosylhomocysteine in the cytosol. S-Adenosyl-L-homocysteine homocysteinylribohydrolase (EC 3.2.2.9), encoded by 1624__SBML_DOT\SBML_DOT__peg_._913 and 1624__SBML_DOT\SBML_DOT__peg_._913.
- H2S2O3 + O-Acetyl-L-homoserine + trdrd => Acetate + H+ + Sulfite + Homocysteine + trdox in the cytosol. O-acetyl-L-homoserine acetate-lyase (L-homocysteine forming), encoded by 1624__SBML_DOT\SBML_DOT__peg_._928.
- S-Adenosyl-L-methionine + Homocysteine <=> S-Adenosyl-homocysteine + L-Methionine + H+ in the cytosol. S-Adenosyl-L-methionine:L-homocysteine S-methyltransferase (EC 2.1.1.10), encoded by 1624__SBML_DOT\SBML_DOT__peg_._1892.
- H2O + ATP + L-Methionine => Phosphate + PPi + S-Adenosyl-L-methionine + H+ in the cytosol. ATP:L-methionine S-adenosyltransferase (EC 2.5.1.6), encoded by 1624__SBML_DOT\SBML_DOT__peg_._689.
- L-Glutamate + 4-methylthio 2-oxobutyrate <=> 2-Oxoglutarate + L-Methionine in the cytosol. 2-keto-4-methylthiobutyrate transamination (EC 2.6.1.5, 2.6.1.57), encoded by 1624__SBML_DOT\SBML_DOT__peg_._367.
- NAD + 3-Mercaptolactate <=> NADH + H+ + Mercaptopyruvate in the cytosol. 3-Mercaptolactate:NAD+ oxidoreductase (EC 1.1.1.27), encoded by 1624__SBML_DOT\SBML_DOT__peg_._103 or 1624__SBML_DOT\SBML_DOT__peg_._1188 or 1624__SBML_DOT\SBML_DOT__peg_._1720.
- Succinyl-CoA + L-Homoserine => CoA + O-Succinyl-L-homoserine in the cytosol. Succinyl-CoA:L-homoserine O-succinyltransferase (EC 2.3.1.46), encoded by 1624__SBML_DOT\SBML_DOT__peg_._923 or 1624__SBML_DOT\SBML_DOT__peg_._929.
- H2S + O-Succinyl-L-homoserine => Succinate + Homocysteine in the cytosol. O4-succinyl-L-homoserine:hydrogen sulfide S-(3-amino-3-carboxypropyl)transferase (EC 2.5.1.-, 2.5.1.48), encoded by 1624__SBML_DOT\SBML_DOT__peg_._928.
- H2S + O-Acetyl-L-serine => Acetate + L-Cysteine in the cytosol. O3-acetyl-L-serine:hydrogen-sulfide 2-amino-2-carboxyethyltransferase (EC 2.5.1.47, 2.5.1.65), encoded by 1624__SBML_DOT\SBML_DOT__peg_._924.
- H2O + L-Cysteine => NH3 + Pyruvate + H+ + H2S in the cytosol. L-Cysteine hydrogen-sulfide-lyase (deaminating; pyruvate-forming) (EC 4.1.99.1, 4.4.1.1, 4.4.1.28), encoded by 1624__SBML_DOT\SBML_DOT__peg_._1255.
- H2S + O-Acetyl-L-homoserine => Acetate + Homocysteine in the cytosol. O-acetyl-L-homoserine:hydrogen sulfide S-(3-amino-3-carboxypropyl)transferase (EC 2.5.1.49, 4.2.99.10), encoded by 1624__SBML_DOT\SBML_DOT__peg_._928.

Genes: 1624__SBML_DOT\SBML_DOT__peg_._913, 1624__SBML_DOT\SBML_DOT__peg_._1892, 1624__SBML_DOT\SBML_DOT__peg_._924, 1624__SBML_DOT\SBML_DOT__peg_._928, 1624__SBML_DOT\SBML_DOT__peg_._1255, 1624__SBML_DOT\SBML_DOT__peg_._689, 1624__SBML_DOT\SBML_DOT__peg_._103, 1624__SBML_DOT\SBML_DOT__peg_._1188, 1624__SBML_DOT\SBML_DOT__peg_._1720, 1624__SBML_DOT\SBML_DOT__peg_._367, 1624__SBML_DOT\SBML_DOT__peg_._923, 1624__SBML_DOT\SBML_DOT__peg_._929

Subsystem: Cysteine and methionine metabolism